SRR9275455.asm1 (Gibbons-Lab/2021_microbiome_course_data): Glutamate metabolism
Organism: an organism or community that the file does not name
7 reactions and 12 genes.
The model file names no subsystems; reactions are grouped by the subsystem or pathway that their identifiers have in BiGG, VMH, KEGG or MetaCyc, so a group may be only a fragment of its pathway.

1. UDP N acetylglucosamine diphosphorylase (UDPACGLP), EC 2.7.7.23
   N-Acetyl-D-glucosamine 1-phosphate + H+ + UTP <=> Diphosphate + UDP-N-acetyl-D-galactosamine  (cytosol)
   Genes: k141_39_188

2. Glutamine synthetase (GLNS), EC 6.3.1.2
   ATP + L-Glutamate + Ammonium => ADP + L-Glutamine + H+ + Phosphate  (cytosol)
   Genes: k141_39_81 or k141_4_35

3. Glutaminase (GLUN), EC 1.4.1.13, 1.4.7.1, 3.5.1.2, 3.5.1.38, 4.3.3.6, 6.3.4.2, 6.3.5.2, 6.3.5.4, 6.3.5.5
   L-Glutamine + H2O => L-Glutamate + Ammonium  (cytosol)
   Genes: k141_2_22 or k141_31_98 or k141_31_99 or k141_39_10 or k141_47_106

4. Glutamate dehydrogenase  NAD (GLUDxi), EC 1.4.1.2, 1.4.1.3, 1.4.1.4
   L-Glutamate + H2O + Nicotinamide adenine dinucleotide <=> 2-Oxoglutarate + H+ + Nicotinamide adenine dinucleotide - reduced + Ammonium  (cytosol)
   Genes: k141_0_22

5. Glutamate dehydrogenase (NADP) (GLUDy), EC 1.4.1.13, 1.4.1.3, 1.4.1.4
   L-Glutamate + H2O + Nicotinamide adenine dinucleotide phosphate <=> 2-Oxoglutarate + H+ + Nicotinamide adenine dinucleotide phosphate - reduced + Ammonium  (cytosol)
   Genes: k141_0_22 or (k141_41_77 and k141_47_105)

6. Glutamate synthase  NADH2 (GLUSx), EC 1.4.1.14
   2-Oxoglutarate + L-Glutamine + H+ + Nicotinamide adenine dinucleotide - reduced => 2 L-Glutamate + Nicotinamide adenine dinucleotide  (cytosol)
   Genes: k141_47_105 or k141_47_106 or k141_9_40 or (k141_47_105 and k141_47_106)

7. Glutamate synthase (NADPH) (GLUSy), EC 1.4.1.13
   2-Oxoglutarate + L-Glutamine + H+ + Nicotinamide adenine dinucleotide phosphate - reduced => 2 L-Glutamate + Nicotinamide adenine dinucleotide phosphate  (cytosol)
   Genes: k141_47_105 or k141_47_106 or k141_9_40 or (k141_41_77 and k141_47_105) or (k141_47_105 and k141_47_106)

Genes: k141_39_81, k141_4_35, k141_0_22, k141_41_77, k141_47_105, k141_2_22, k141_31_98, k141_31_99, k141_39_10, k141_47_106, k141_9_40, k141_39_188